A KEGG organism pathway
Organism: Pseudomonas sp. HLS-6
Genes are placed on KEGG's reference pathway by orthology. The organism may not use every step.
Only part of this genome's gene assignments is listed here.

Reactions:
  Cobalt-sirohydrochlorin => Cobalt-factor III. Cobalt-sirohydrochlorin + S-Adenosyl-L-methionine <=> Cobalt-factor III + S-Adenosyl-L-homocysteine (R05808, EC 2.1.1.151). Catalysed by precorrin-2/cobalt-factor-2 C20-methyltransferase: CS390_02945.
  Cobalt-factor III => Cobalt-precorrin 4. S-Adenosyl-L-methionine + Cobalt-factor III + Reduced acceptor <=> S-Adenosyl-L-homocysteine + Cobalt-precorrin 4 + Acceptor (R11580, EC 2.1.1.272). Catalysed by cobalt-precorrin 5A hydrolase / cobalt-factor III methyltransferase / precorrin-3B C17-methyltransferase: cobJ (CS390_02950).
  Cobalt-precorrin 5A => Cobalt-precorrin 5B. Cobalt-precorrin 5A + H2O <=> Cobalt-precorrin 5B + Acetaldehyde (R07772, EC 3.7.1.12). Catalysed by cobalt-precorrin 5A hydrolase / cobalt-factor III methyltransferase / precorrin-3B C17-methyltransferase: cobJ.
  Precorrin 2 => Precorrin 3A. S-Adenosyl-L-methionine + Precorrin 2 <=> S-Adenosyl-L-homocysteine + Precorrin 3A + H+ (R03948, EC 2.1.1.130). Catalysed by precorrin-2/cobalt-factor-2 C20-methyltransferase: CS390_02945.
  Precorrin 3B => Precorrin 4. S-Adenosyl-L-methionine + Precorrin 3B <=> S-Adenosyl-L-homocysteine + Precorrin 4 (R05180, EC 2.1.1.131). Catalysed by cobalt-precorrin 5A hydrolase / cobalt-factor III methyltransferase / precorrin-3B C17-methyltransferase: cobJ.

This pathway is Porphyrin metabolism - Pseudomonas sp. HLS-6.
KEGG pathway pshl00860
Class: Metabolism > Metabolism of cofactors and vitamins
